One subsystem of AGORA2 Lactobacillus vaginalis ATCC 49540, a genome-scale metabolic model of Lactobacillus vaginalis ATCC 49540, version 2.01: 5 reactions.
Reactions are grouped by the subsystem they have in other AGORA2 strains.

reaction | equation | compartment | EC | gene rule | PMID
Cobinamide adenyltransferase | ATP + Cobinamide + H+ <=> Adenosyl cobinamide + triphosphate(5-) | cytoplasm | 2.5.1.17 | - | -
Adenosyl cobinamide kinase | Adenosyl cobinamide + ATP => Adenosyl cobinamide phosphate + ADP + H+ | cytoplasm | 2.7.1.156 | - | -
Adenosyl cobinamide phosphate guanyltransferase | Adenosyl cobinamide phosphate + GTP + H+ => Adenosine-GDP-cobinamide + Diphosphate | cytoplasm | 2.7.1.156 | - | -
Adenosylcobalamin 5-phosphate synthase | Adenosine-GDP-cobinamide + N1-(alpha-D-ribosyl)-5,6-dimethylbenzimidazole => Adenosylcobalamin + GMP + H+ | cytoplasm | 3.1.3.73 | - | -
alpha-ribazole 5-phosphate phosphatase | N1-(5-Phospho-alpha-D-ribosyl)-5,6-dimethylbenzimidazole + H2O => phosphate + N1-(alpha-D-ribosyl)-5,6-dimethylbenzimidazole | cytoplasm | 3.1.3.- | - | -

Subsystem: Vitamin B12 metabolism